# Vitamin B6 metabolism - Ectopseudomonas mendocina NK-01
KEGG pathway pmk00750
Organism: Ectopseudomonas mendocina NK-01 (Prokaryotes > Bacteria > other Gammaproteobacteria > Ectopseudomonas)
Derived from the reference map by orthology, which does not show that the pathway is active here.
Class: Metabolism > Metabolism of cofactors and vitamins

Pyridoxal phosphate biosynthesis, erythrose-4P => pyridoxal-P (module M00124, complete in this genome)
Step 1: D-Erythrose 4-phosphate <=> 4-Phospho-D-erythronate. D-Erythrose 4-phosphate + NAD+ + H2O <=> 4-Phospho-D-erythronate + NADH + H+ (R01825, EC 1.2.1.72). Catalysed by D-erythrose 4-phosphate dehydrogenase: MDS_0493.
Step 2: 4-Phospho-D-erythronate <=> 2-Oxo-3-hydroxy-4-phosphobutanoate. 4-Phospho-D-erythronate + NAD+ <=> 2-Oxo-3-hydroxy-4-phosphobutanoate + NADH + H+ (R04210, EC 1.1.1.290). Catalysed by erythronate-4-phosphate dehydrogenase: MDS_2990.
Step 3: 2-Oxo-3-hydroxy-4-phosphobutanoate <=> O-Phospho-4-hydroxy-L-threonine. O-Phospho-4-hydroxy-L-threonine + 2-Oxoglutarate <=> 2-Oxo-3-hydroxy-4-phosphobutanoate + L-Glutamate (R05085, EC 2.6.1.52). Catalysed by phosphoserine aminotransferase: MDS_1955.
Step 4: O-Phospho-4-hydroxy-L-threonine => 2-Amino-3-oxo-4-phosphonooxybutyrate. O-Phospho-4-hydroxy-L-threonine + NAD+ <=> 2-Amino-3-oxo-4-phosphonooxybutyrate + NADH + H+ (R05681, EC 1.1.1.262). Catalysed by 4-hydroxythreonine-4-phosphate dehydrogenase: MDS_4350.
Step 5: 2-Amino-3-oxo-4-phosphonooxybutyrate => 3-Amino-2-oxopropyl phosphate. 2-Amino-3-oxo-4-phosphonooxybutyrate <=> 3-Amino-2-oxopropyl phosphate + CO2 (R07406, EC 1.1.1.262). Catalysed by 4-hydroxythreonine-4-phosphate dehydrogenase: MDS_4350.
Step 6: 3-Amino-2-oxopropyl phosphate => Pyridoxine phosphate. 3-Amino-2-oxopropyl phosphate + 1-Deoxy-D-xylulose 5-phosphate <=> Pyridoxine phosphate + Orthophosphate + 2 H2O (R05838, EC 2.6.99.2). Catalysed by pyridoxine 5-phosphate synthase: MDS_1534.
Step 7: Pyridoxine phosphate => Pyridoxal phosphate. Pyridoxine phosphate + Oxygen <=> Hydrogen peroxide + Pyridoxal phosphate (R00278, EC 1.4.3.5). Catalysed by pyridoxamine 5'-phosphate oxidase: MDS_1491.

Further reactions
* O-Phospho-4-hydroxy-L-threonine => 4-Hydroxy-L-threonine. O-Phospho-4-hydroxy-L-threonine + H2O <=> 4-Hydroxy-L-threonine + Orthophosphate (R05086, EC 4.2.3.1). Catalysed by threonine synthase: MDS_3714.
* Pyridoxal => Pyridoxal phosphate. ATP + Pyridoxal <=> ADP + Pyridoxal phosphate (R00174, EC 2.7.1.35). Catalysed by pyridoxine kinase: MDS_2714.
* Pyridoxine <=> Pyridoxal. Pyridoxine + Oxygen <=> Pyridoxal + Hydrogen peroxide (R01711, EC 1.4.3.5). Catalysed by pyridoxamine 5'-phosphate oxidase: MDS_1491.
* Pyridoxine => Pyridoxine phosphate. ATP + Pyridoxine <=> ADP + Pyridoxine phosphate (R01909, EC 2.7.1.35). Catalysed by pyridoxine kinase: MDS_2714.
* Pyridoxamine phosphate => Pyridoxal phosphate. Pyridoxamine phosphate + H2O + Oxygen <=> Pyridoxal phosphate + Ammonia + Hydrogen peroxide (R00277, EC 1.4.3.5). Catalysed by pyridoxamine 5'-phosphate oxidase: MDS_1491.
* Pyridoxamine <=> Pyridoxal. Pyridoxamine + H2O + Oxygen <=> Pyridoxal + Ammonia + Hydrogen peroxide (R01710, EC 1.4.3.5). Catalysed by pyridoxamine 5'-phosphate oxidase: MDS_1491.
* Pyridoxamine => Pyridoxamine phosphate. ATP + Pyridoxamine <=> ADP + Pyridoxamine phosphate (R02493, EC 2.7.1.35). Catalysed by pyridoxine kinase: MDS_2714.

Modules complete in this genome
* Pyridoxal phosphate biosynthesis, erythrose-4P => pyridoxal-P (M00124)
